# Cardiolipin Biosynthesis CL(13:0/i-13:0/a-21:0/23:0) (SMP0271601)

Organism: Mus musculus
Category: Metabolite Pathway / Metabolic

## Summary
Cardiolipin (CL) is an important component of the inner mitochondrial membrane where it constitutes about 20% of the total lipid composition. It is essential for the optimal function of numerous enzymes that are involved in mitochondrial energy metabolism (Wikipedia). Cardiolipin biosynthesis occurs mainly in the mitochondria, but there also exists an alternative synthesis route for CDP-diacylglycerol that takes place in the endoplasmic reticulum. This second route may supplement this pathway. All membrane-localized enzymes are coloured dark green in the image. First, dihydroxyacetone phosphate (or glycerone phosphate) from glycolysis is used by the cytosolic enzyme glycerol-3-phosphate dehydrogenase [NAD(+)] to synthesize sn-glycerol 3-phosphate. Second, the mitochondrial outer membrane enzyme glycerol-3-phosphate acyltransferase esterifies an acyl-group to the sn-1 position of sn-glycerol 3-phosphate to form 1-acyl-sn-glycerol 3-phosphate (lysophosphatidic acid or LPA). Third, the enzyme 1-acyl-sn-glycerol-3-phosphate acyltransferase converts LPA into phosphatidic acid (PA or 1,2-diacyl-sn-glycerol 3-phosphate) by esterifying an acyl-group to the sn-2 position of the glycerol backbone. PA is then transferred to the inner mitochondrial membrane to continue cardiolipin synthesis. Fourth, magnesium-dependent phosphatidate cytidylyltransferase catalyzes the conversion of PA into CDP-diacylglycerol. Fifth, CDP-diacylglycerol--glycerol-3-phosphate 3-phosphatidyltransferase synthesizes phosphatidylglycerophosphate (PGP). Sixth, phosphatidylglycerophosphatase and protein-tyrosine phosphatase dephosphorylates PGP to form phosphatidylglycerol (PG). Last, cardiolipin synthase catalyzes the synthesis of cardiolipin by transferring a phosphatidyl group from a second CDP-diacylglycerol to PG. It requires a divalent metal cation cofactor.

## References
PMID 3027100, PMID 3755721, PMID 3015943, PMID 1721057, PMID 16682971, PMID 16141072